AGORA2 Cutibacterium acnes HL002PA1: Transport, extracellular (part 2 of 3)
Organism: Cutibacterium acnes HL002PA1
463 reactions and 116 genes.

156. transport of D-Glucuronate Deaminated Amiodarone Glucuronide (M14)
   Deaminated Amiodarone Glucuronide (M14) [extracellular space] => Deaminated Amiodarone Glucuronide (M14) [cytosol]
   Genes: 765115.3.331_58.peg

157. beta-glucuronidase reaction product export Deaminated Amiodarone (M5)
   Deaminated Amiodarone (M5) [cytosol] => Deaminated Amiodarone (M5) [extracellular space]

158. D-Alanine Transport via Proton Symport
   D-alanine [extracellular space] + proton [extracellular space] <=> D-alanine [cytosol] + proton [cytosol]
   Genes: (HMPREF9613_RS11720 or HMPREF9613_RS09750 or HMPREF9613_RS09755 or HMPREF9613_RS06275 or HMPREF9613_RS01500) or HMPREF9613_RS02095 or (unknown gene and (HMPREF9613_RS06275 or HMPREF9613_RS01500 or HMPREF9613_RS09750 or HMPREF9613_RS09755 or HMPREF9613_RS11720))

159. transport of D-Glucuronate Diclofenac Acyl Glucuronide
   Diclofenac Acyl Glucuronide [extracellular space] => Diclofenac Acyl Glucuronide [cytosol]
   Genes: 765115.3.331_58.peg

160. beta-glucuronidase reaction product export Diclofenac
   Diclofenac [cytosol] => Diclofenac [extracellular space]

161. transport of D-Glucuronate Di-N-Desethylamiodarone Glucuronide Conjugate (DDEA_Glc)
   Di-N-Desethylamiodarone Glucuronide Conjugate (DDEA_Glc) [extracellular space] => Di-N-Desethylamiodarone Glucuronide Conjugate (DDEA_Glc) [cytosol]
   Genes: 765115.3.331_58.peg

162. beta-glucuronidase reaction product export Di-N-Desethylamiodarone (DDEA)
   Di-N-Desethylamiodarone (DDEA) [cytosol] => Di-N-Desethylamiodarone (DDEA) [extracellular space]

163. transport of D-Glucuronate Desmethylastemozole Glucuronide
   Desmethylastemozole Glucuronide [extracellular space] => Desmethylastemozole Glucuronide [cytosol]
   Genes: 765115.3.331_58.peg

164. beta-glucuronidase reaction product export Desmethylastemizole
   Desmethylastemizole [cytosol] => Desmethylastemizole [extracellular space]

165. Gemcitabine (2,2-difluorodeoxycytidine) Purine nucleoside ABC transporter
   ATP [cytosol] + Gemcitabine [extracellular space] + Water [cytosol] => ADP [cytosol] + Gemcitabine [cytosol] + proton [cytosol] + hydrogenphosphate [cytosol]

166. 2,2-Difluorodeoxyuridine export
   2,2-Difluorodeoxyuridine [cytosol] => 2,2-Difluorodeoxyuridine [extracellular space]

167. transport of D-Glucuronate Digoxin 16-Glucuronide
   Digoxin 16-Glucuronide [extracellular space] => Digoxin 16-Glucuronide [cytosol]
   Genes: 765115.3.331_58.peg

168. beta-glucuronidase reaction product export Digoxin
   Digoxin [cytosol] => Digoxin [extracellular space]

169. transport of D-Glucuronate Deleobuvir Glucuronide
   Deleobuvir Glucuronide [extracellular space] => Deleobuvir Glucuronide [cytosol]
   Genes: 765115.3.331_58.peg

170. beta-glucuronidase reaction product export Deleobuvir
   Deleobuvir [cytosol] => Deleobuvir [extracellular space]

171. beta-glucuronidase reaction product export 5-O-Desmethyl Donepezil
   5-O-Desmethyl Donepezil [cytosol] => 5-O-Desmethyl Donepezil [extracellular space]

172. beta-glucuronidase reaction product export 6-O-Desmethyldonepezil
   6-O-Desmethyldonepezil [cytosol] => 6-O-Desmethyldonepezil [extracellular space]

173. transport of D-Glucuronate Donepezil Metabolite M11
   Donepezil Metabolite M11 [extracellular space] => Donepezil Metabolite M11 [cytosol]
   Genes: 765115.3.331_58.peg

174. transport of D-Glucuronate Donepezil Metabolite M12
   Donepezil Metabolite M12 [extracellular space] => Donepezil Metabolite M12 [cytosol]
   Genes: 765115.3.331_58.peg

175. transport of D-Glucuronate Donepezil Metabolite M13
   Donepezil Metabolite M13 [extracellular space] => Donepezil Metabolite M13 [cytosol]
   Genes: 765115.3.331_58.peg

176. transport of D-Glucuronate Donepezil Metabolite M14
   Donepezil Metabolite M14 [extracellular space] => Donepezil Metabolite M14 [cytosol]
   Genes: 765115.3.331_58.peg

177. beta-glucuronidase reaction product export Donepezil Metabolite M9
   Donepezil Metabolite M9 [cytosol] => Donepezil Metabolite M9 [extracellular space]

178. transport of D-Glucuronate Etravarine Dihydroxylated Glucuronide
   Etravarine Dihydroxylated Glucuronide [extracellular space] => Etravarine Dihydroxylated Glucuronide [cytosol]
   Genes: 765115.3.331_58.peg

179. beta-glucuronidase reaction product export Etravarine Dihydroxylated (M4  M5  M6)
   Etravarine Dihydroxylated (M4, M5, M6) [cytosol] => Etravarine Dihydroxylated (M4, M5, M6) [extracellular space]

180. transport of D-Glucuronate Dihydroxyvoriconazole Glucuronide
   Dihydroxyvoriconazole Glucuronide [extracellular space] => Dihydroxyvoriconazole Glucuronide [cytosol]
   Genes: 765115.3.331_58.peg

181. beta-glucuronidase reaction product export Dihydroxyvoriconazole
   Dihydroxyvoriconazole [cytosol] => Dihydroxyvoriconazole [extracellular space]

182. Deoxyribose transport via ABC system
   ATP [cytosol] + 2-deoxy-D-ribose [extracellular space] + Water [cytosol] => ADP [cytosol] + 2-deoxy-D-ribose [cytosol] + proton [cytosol] + hydrogenphosphate [cytosol]
   Genes: HMPREF9613_RS09325 and HMPREF9613_RS09340 and HMPREF9613_RS09335 and HMPREF9613_RS09345

183. d_Serine transport via proton symport
   proton [extracellular space] + D-serine [extracellular space] <=> proton [cytosol] + D-serine [cytosol]
   Genes: HMPREF9613_RS06275 or HMPREF9613_RS01500 or HMPREF9613_RS09750 or HMPREF9613_RS11720 or HMPREF9613_RS09755

184. transport of D-Glucuronate Dextrorphan O-Glucuronide
   Dextrorphan O-Glucuronide [extracellular space] => Dextrorphan O-Glucuronide [cytosol]
   Genes: 765115.3.331_58.peg

185. beta-glucuronidase reaction product export Dextrorphan
   Dextrorphan [cytosol] => Dextrorphan [extracellular space]

186. D-Lactate Transport via Proton Symport
   proton [extracellular space] + D-lactate [extracellular space] <=> proton [cytosol] + D-lactate [cytosol]

187. transport of D-Glucuronate Efavirenz Glucuronide
   Efavirenz Glucuronide [extracellular space] => Efavirenz Glucuronide [cytosol]
   Genes: 765115.3.331_58.peg

188. beta-glucuronidase reaction product export Efavirenz
   Efavirenz [cytosol] => Efavirenz [extracellular space]

189. transport of D-Glucuronate Eltrombopag Glucuronide (M2)
   Eltrombopag Glucuronide (M2) [extracellular space] => Eltrombopag Glucuronide (M2) [cytosol]
   Genes: 765115.3.331_58.peg

190. transport of D-Glucuronate Eltrombopag M3 (Glucuronide Conjugate)
   Eltrombopag M3 (Glucuronide Conjugate) [extracellular space] => Eltrombopag M3 (Glucuronide Conjugate) [cytosol]
   Genes: 765115.3.331_58.peg

191. transport of D-Glucuronate Eltrombopag M4 (Glucuronide Conjugate)
   Eltrombopag M4 (Glucuronide Conjugate) [extracellular space] => Eltrombopag M4 (Glucuronide Conjugate) [cytosol]
   Genes: 765115.3.331_58.peg

192. beta-glucuronidase reaction product export Eltrombopag
   Eltrombopag [cytosol] => Eltrombopag [extracellular space]

193. beta-glucuronidase reaction product export estradiol
   Estradiol c [cytosol] => Estradiol c [extracellular space]

194. Transport of estradiol-17-glucuronide
   17beta-estradiol 3-glucosiduronic acid [extracellular space] => 17beta-estradiol 3-glucosiduronic acid [cytosol]
   Genes: 765115.3.331_58.peg

195. beta-glucuronidase reaction product export estriol
   Estriol c [cytosol] => Estriol c [extracellular space]

196. beta-glucuronidase reaction product export estrone
   Estrone cytosol [cytosol] => Estrone cytosol [extracellular space]

197. Transport of Estrone-3-glucuronide
   estrone 3-glucosiduronic acid [extracellular space] => estrone 3-glucosiduronic acid [cytosol]
   Genes: 765115.3.331_58.peg

198. transport of D-Glucuronate Ezetimibe Glucuronide
   Ezetimibe Glucuronide [extracellular space] => Ezetimibe Glucuronide [cytosol]
   Genes: 765115.3.331_58.peg

199. beta-glucuronidase reaction product export Ezetimibe
   Ezetimibe [cytosol] => Ezetimibe [extracellular space]

200. iron (II) transport via ABC system
   ATP [cytosol] + Fe2+ [extracellular space] + Water [cytosol] => ADP [cytosol] + Fe2+ [cytosol] + proton [cytosol] + hydrogenphosphate [cytosol]
   Genes: HMPREF9613_RS01655

201. iron (III) transport via ABC system, EC 3.6.3.30
   ATP [cytosol] + Fe3+ [extracellular space] + Water [cytosol] => ADP [cytosol] + Fe3+ [cytosol] + proton [cytosol] + hydrogenphosphate [cytosol]

202. iron (III) dicitrate transport via ABC system
   ATP [cytosol] + 2 Citrate [extracellular space] + Fe3+ [extracellular space] + Water [cytosol] => ADP [cytosol] + 2 Citrate [cytosol] + Fe3+ [cytosol] + proton [cytosol] + hydrogenphosphate [cytosol]
   Genes: HMPREF9613_RS02140 or HMPREF9613_RS05780

203. formate transport via diffusion
   Formate [extracellular space] <=> Formate [cytosol]

204. D-fructose transport via PEP:Pyr PTS
   D-Fructose [extracellular space] + Phosphoenolpyruvate [cytosol] => D-Fructose 1-phosphate [cytosol] + Pyruvate [cytosol]
   Genes: HMPREF9613_RS08700 and HMPREF9613_RS07765 and unknown gene and (HMPREF9613_RS06615 or HMPREF9613_RS08700) and HMPREF9613_RS08700

205. transport of D-Glucuronate fluvstatin-glucuronide
   fluvstatin-glucuronide [extracellular space] => fluvstatin-glucuronide [cytosol]
   Genes: 765115.3.331_58.peg

206. transport of D-Glucuronate des-isopropyl-dihydro-fluvastatin-tetranor-glucuronide
   des-isopropyl-dihydro-fluvastatin-tetranor-glucuronide [extracellular space] => des-isopropyl-dihydro-fluvastatin-tetranor-glucuronide [cytosol]
   Genes: 765115.3.331_58.peg

207. beta-glucuronidase reaction product export des-isopropyl-dihydro-fluvastatin-tetranor
   des-isopropyl-dihydro-fluvastatin-tetranor [cytosol] => des-isopropyl-dihydro-fluvastatin-tetranor [extracellular space]

208. beta-glucuronidase reaction product export fluvastatin
   fluvastatin [cytosol] => fluvastatin [extracellular space]

209. Galactitol transport via PEP:Pyr PTS
   galactitol [extracellular space] + Phosphoenolpyruvate [cytosol] => Galactitol 1-phosphate [cytosol] + Pyruvate [cytosol]
   Genes: HMPREF9613_RS07765 and (HMPREF9613_RS07695 or HMPREF9613_RS09310) and HMPREF9613_RS07690 and HMPREF9613_RS09305 and unknown gene

210. D-galactose transport via ABC system, EC 3.6.3.17
   ATP [cytosol] + D-Galactose [extracellular space] + Water [cytosol] => ADP [cytosol] + D-Galactose [cytosol] + proton [cytosol] + hydrogenphosphate [cytosol]

211. Galactose Transport (Uniport)
   D-Galactose [extracellular space] <=> D-Galactose [cytosol]

212. D-Galactose Transport via Proton Symport
   D-Galactose [extracellular space] + 2 proton [extracellular space] => D-Galactose [cytosol] + 2 proton [cytosol]
   Genes: HMPREF9613_RS03140

213. D-glucosamine transport via PEP:Pyr PTS
   D-Glucosamine [extracellular space] + Phosphoenolpyruvate [cytosol] => D-Glucosamine 6-phosphate [cytosol] + Pyruvate [cytosol]
   Genes: HMPREF9613_RS07765 and unknown gene

214. Glycoaldehydye reversible transport
   glycolaldehyde [extracellular space] <=> glycolaldehyde [cytosol]

215. transport of D-Glucuronate glucuronide-conjugate of 3-methoxy-acetaminophen
   glucuronide-conjugate of 3-methoxy-acetaminophen [extracellular space] => glucuronide-conjugate of 3-methoxy-acetaminophen [cytosol]
   Genes: 765115.3.331_58.peg

216. glucuronate transport in via proton symport
   D-glucuronate [extracellular space] + proton [extracellular space] <=> D-glucuronate [cytosol] + proton [cytosol]

217. D-glucose transport via PEP:Pyr PTS
   D-glucose [extracellular space] + Phosphoenolpyruvate [cytosol] => D-Glucose 6-phosphate [cytosol] + Pyruvate [cytosol]
   Genes: (unknown gene and HMPREF9613_RS08020 and unknown gene) or (HMPREF9613_RS08020 and HMPREF9613_RS07765 and unknown genes

218. D-glucose transport in via proton symport
   D-glucose [extracellular space] + proton [extracellular space] => D-glucose [cytosol] + proton [cytosol]
   Genes: HMPREF9613_RS03140

219. transport of D-Glucuronate Galantamine Glucuronide
   Galantamine Glucuronide [extracellular space] => Galantamine Glucuronide [cytosol]
   Genes: 765115.3.331_58.peg

220. beta-glucuronidase reaction product export Galantamine
   Galantamine [cytosol] => Galantamine [extracellular space]

221. Glycyl-L-asparagine transport via ABC system
   ATP [cytosol] + Glycyl-L-asparagine [extracellular space] + Water [cytosol] => ADP [cytosol] + Glycyl-L-asparagine [cytosol] + proton [cytosol] + hydrogenphosphate [cytosol]
   Genes: HMPREF9613_RS09890 or (HMPREF9613_RS09895 or HMPREF9613_RS02845) or HMPREF9613_RS00770

222. Glycyl-L-aspartate transport via ABC system
   ATP [cytosol] + Glycyl-L-aspartate [extracellular space] + Water [cytosol] => ADP [cytosol] + Glycyl-L-aspartate [cytosol] + proton [cytosol] + hydrogenphosphate [cytosol]
   Genes: HMPREF9613_RS09890 or (HMPREF9613_RS02845 or HMPREF9613_RS09895) or HMPREF9613_RS00770

223. Glycine betaine transport via ABC system
   ATP [cytosol] + glycine betaine [extracellular space] + Water [cytosol] => ADP [cytosol] + glycine betaine [cytosol] + proton [cytosol] + hydrogenphosphate [cytosol]
   Genes: (HMPREF9613_RS00850 or HMPREF9613_RS07520) or HMPREF9613_RS07535 or HMPREF9613_RS07530

224. sn-Glycerol 3-phosphate transport via ABC system, EC 3.6.3.20
   ATP [cytosol] + Glycerol 3-phosphate [extracellular space] + Water [cytosol] => ADP [cytosol] + Glycerol 3-phosphate [cytosol] + proton [cytosol] + hydrogenphosphate [cytosol]
   Genes: HMPREF9613_RS07580

225. Gly-Cys ABC transporter
   ATP [cytosol] + Gly-Cys [extracellular space] + Water [cytosol] => ADP [cytosol] + Gly-Cys [cytosol] + proton [cytosol] + hydrogenphosphate [cytosol]
   Genes: HMPREF9613_RS09890 or (HMPREF9613_RS09895 or HMPREF9613_RS02845) or HMPREF9613_RS00770

226. Glycerol Transport via Channel
   Glycerol [cytosol] <=> Glycerol [extracellular space]
   Genes: HMPREF9613_RS09650

227. Glycyl-L-glutamine transport via ABC system
   ATP [cytosol] + Glycyl-L-glutamine [extracellular space] + Water [cytosol] => ADP [cytosol] + Glycyl-L-glutamine [cytosol] + proton [cytosol] + hydrogenphosphate [cytosol]
   Genes: HMPREF9613_RS09890 or (HMPREF9613_RS02845 or HMPREF9613_RS09895) or HMPREF9613_RS00770

228. Glycyl-L-glutamate transport via ABC system
   ATP [cytosol] + Glycyl-L-glutamate [extracellular space] + Water [cytosol] => ADP [cytosol] + Glycyl-L-glutamate [cytosol] + proton [cytosol] + hydrogenphosphate [cytosol]
   Genes: HMPREF9613_RS09890 or (HMPREF9613_RS09895 or HMPREF9613_RS02845) or HMPREF9613_RS00770

229. Transport of Glycylleucine by the Apical Pept1 Amino Acid Transporters
   Glycylleucine [extracellular space] + proton [extracellular space] => Glycylleucine [cytosol] + proton [cytosol]
   Genes: HMPREF9613_RS09890 or (HMPREF9613_RS02845 or HMPREF9613_RS09895) or HMPREF9613_RS00770

230. Glycyl-L-methionine transport via ABC system
   ATP [cytosol] + Glycyl-L-methionine [extracellular space] + Water [cytosol] => ADP [cytosol] + Glycyl-L-methionine [cytosol] + proton [cytosol] + hydrogenphosphate [cytosol]
   Genes: HMPREF9613_RS09890 or (HMPREF9613_RS09895 or HMPREF9613_RS02845) or HMPREF9613_RS00770

231. Glycyl-L-phenylalanine transport via ABC system
   ATP [cytosol] + Glycylphenylalanine [extracellular space] + Water [cytosol] => ADP [cytosol] + Glycylphenylalanine [cytosol] + proton [cytosol] + hydrogenphosphate [cytosol]
   Genes: HMPREF9613_RS09890 or (HMPREF9613_RS09895 or HMPREF9613_RS02845) or HMPREF9613_RS00770

232. Glycyl-L-proline transport via ABC system
   ATP [cytosol] + Glycylproline [extracellular space] + Water [cytosol] => ADP [cytosol] + Glycylproline [cytosol] + proton [cytosol] + hydrogenphosphate [cytosol]
   Genes: HMPREF9613_RS09890 or (HMPREF9613_RS09895 or HMPREF9613_RS02845) or HMPREF9613_RS00770

233. Glycyl-L-tyrosine transport via ABC system
   ATP [cytosol] + Glycyl-L-tyrosine [extracellular space] + Water [cytosol] => ADP [cytosol] + Glycyl-L-tyrosine [cytosol] + proton [cytosol] + hydrogenphosphate [cytosol]
   Genes: HMPREF9613_RS09890 or (HMPREF9613_RS02845 or HMPREF9613_RS09895) or HMPREF9613_RS00770

234. Glycine Reversible Transport via Proton Symport
   Glycine [extracellular space] + proton [extracellular space] <=> Glycine [cytosol] + proton [cytosol]
   Genes: 765115.3.1030_7.peg or 765115.3.2082_7.peg or 765115.3.278_7.peg or 765115.3.279_7.peg or 765115.3.280_7.peg

235. transport of D-Glucuronate Gemfibrozil 1-O-Beta-Glucuronide
   Gemfibrozil 1-O-Beta-Glucuronide [extracellular space] => Gemfibrozil 1-O-Beta-Glucuronide [cytosol]
   Genes: 765115.3.331_58.peg

236. transport of D-Glucuronate M3 Glucuronide
   M3 Glucuronide [extracellular space] => M3 Glucuronide [cytosol]
   Genes: 765115.3.331_58.peg

237. beta-glucuronidase reaction product export Gemfibrozil M3 (Benzoic Acid Metabolite)
   Gemfibrozil M3 (Benzoic Acid Metabolite) [cytosol] => Gemfibrozil M3 (Benzoic Acid Metabolite) [extracellular space]

238. transport of D-Glucuronate M2 Glucuronide
   M2 Glucuronide [extracellular space] => M2 Glucuronide [cytosol]
   Genes: 765115.3.331_58.peg

239. beta-glucuronidase reaction product export Gemfibrozil M2 (Benzyl Alcohol Metabolite)
   Gemfibrozil M2 (Benzyl Alcohol Metabolite) [cytosol] => Gemfibrozil M2 (Benzyl Alcohol Metabolite) [extracellular space]

240. transport of D-Glucuronate M1 Glucuronide
   M1 Glucuronide [extracellular space] => M1 Glucuronide [cytosol]
   Genes: 765115.3.331_58.peg

241. beta-glucuronidase reaction product export Gemfibrozil M1 (4-Ring Hydroxylated Metabolite)
   Gemfibrozil M1 (4-Ring Hydroxylated Metabolite) [cytosol] => Gemfibrozil M1 (4-Ring Hydroxylated Metabolite) [extracellular space]

242. beta-glucuronidase reaction product export Gemfibrozil
   Gemfibrozil [cytosol] => Gemfibrozil [extracellular space]

243. transport of D-Glucuronate glucuronide-thiomethyl-acetaminophen conjugate
   glucuronide-thiomethyl-acetaminophen conjugate [extracellular space] => glucuronide-thiomethyl-acetaminophen conjugate [cytosol]
   Genes: 765115.3.331_58.peg

244. H2O Transport via Diffusion
   Water [extracellular space] <=> Water [cytosol]

245. Heme transport via ABC system, EC 3.6.3.41
   ATP [cytosol] + Water [cytosol] + Protoheme [extracellular space] => ADP [cytosol] + proton [cytosol] + Protoheme [cytosol] + hydrogenphosphate [cytosol]

246. Mercury (Hg+2) ABC transporter
   ATP [cytosol] + Water [cytosol] + Hg2+ [cytosol] => ADP [cytosol] + proton [cytosol] + Hg2+ [extracellular space] + hydrogenphosphate [cytosol]
   Genes: HMPREF9613_RS05620 or HMPREF9613_RS06660

247. Hydroxymethylpyrimidine transport via ABC
   4-Amino-5-hydroxymethyl-2-methylpyrimidine [extracellular space] + ATP [cytosol] + Water [cytosol] => 4-Amino-5-hydroxymethyl-2-methylpyrimidine [cytosol] + ADP [cytosol] + proton [cytosol] + hydrogenphosphate [cytosol]
   Genes: 765115.3.524_26.peg or 765115.3.525_29_28.peg or 765115.3.525_29_28.peg

248. transport of D-Glucuronate Hesperetin 3 7-Diglucuronide
   Hesperetin 3,7-Diglucuronide [extracellular space] => Hesperetin 3,7-Diglucuronide [cytosol]
   Genes: 765115.3.331_58.peg

249. transport of D-Glucuronate Hesperetin 3-O-Glucuronide 7-Sulfate
   Hesperetin 3-O-Glucuronide 7-Sulfate [extracellular space] => Hesperetin 3-O-Glucuronide 7-Sulfate [cytosol]
   Genes: 765115.3.331_58.peg

250. beta-glucuronidase reaction product export Hesperetin 3-O-Sulfate
   Hesperetin 3-O-Sulfate [cytosol] => Hesperetin 3-O-Sulfate [extracellular space]

251. transport of D-Glucuronate Hesperetin 7-O-Glucuronide 3-Sulfate
   Hesperetin 7-O-Glucuronide 3-Sulfate [extracellular space] => Hesperetin 7-O-Glucuronide 3-Sulfate [cytosol]
   Genes: 765115.3.331_58.peg

252. beta-glucuronidase reaction product export Hesperetin 7-O-Sulfate
   Hesperetin 7-O-Sulfate [cytosol] => Hesperetin 7-O-Sulfate [extracellular space]

253. beta-glucuronidase reaction product export Hesperetin
   Hesperetin [cytosol] => Hesperetin [extracellular space]

254. Hypoxanthine Transport
   Hypoxanthine [extracellular space] <=> Hypoxanthine [cytosol]
   Genes: HMPREF9613_RS07170

255. transport of D-Glucuronate ibuprofen acyl glucuronide
   ibuprofen acyl glucuronide [extracellular space] => ibuprofen acyl glucuronide [cytosol]
   Genes: 765115.3.331_58.peg

256. beta-glucuronidase reaction product export ibuprofen-S
   ibuprofen-S [cytosol] => ibuprofen-S [extracellular space]

257. L-isoleucine reversible transport via proton symport
   proton [extracellular space] + L-isoleucine [extracellular space] <=> proton [cytosol] + L-isoleucine [cytosol]
   Genes: HMPREF9613_RS10475

258. Transport of L-Isoleucine  via Sodium Symport
   L-isoleucine [extracellular space] + Sodium [extracellular space] => L-isoleucine [cytosol] + Sodium [cytosol]
   Genes: 765115.3.120_27.peg

259. transport of D-Glucuronate Indomethacin Glucuronide
   Indomethacin Glucuronide [extracellular space] => Indomethacin Glucuronide [cytosol]
   Genes: 765115.3.331_58.peg

260. beta-glucuronidase reaction product export Indomethacin
   Indomethacin [cytosol] => Indomethacin [extracellular space]

261. Indole transport via proton symport, reversible
   proton [extracellular space] + Indole [extracellular space] <=> proton [cytosol] + Indole [cytosol]

262. Transport of Inositol via Proton Symport, EC 2.6.1.42
   proton [extracellular space] + myo-inositol [extracellular space] <=> proton [cytosol] + myo-inositol [cytosol]
   Genes: HMPREF9613_RS07245

263. transport of D-Glucuronate Indanyl Glucuronide M1
   Indanyl Glucuronide M1 [extracellular space] => Indanyl Glucuronide M1 [cytosol]
   Genes: 765115.3.331_58.peg

264. beta-glucuronidase reaction product export Indinavir
   Indinavir [cytosol] => Indinavir [extracellular space]

265. transport of D-Glucuronate Isosorbide 5-Mononitrate 2-Beta-D-Glucuronide
   Isosorbide 5-Mononitrate 2-Beta-D-Glucuronide [extracellular space] => Isosorbide 5-Mononitrate 2-Beta-D-Glucuronide [cytosol]
   Genes: 765115.3.331_58.peg

266. beta-glucuronidase reaction product export Isosorbide 5-Mononitrate
   Isosorbide 5-Mononitrate [cytosol] => Isosorbide 5-Mononitrate [extracellular space]

267. transport of D-Glucuronate Ketoprofen Glucuronide
   Ketoprofen Glucuronide [extracellular space] => Ketoprofen Glucuronide [cytosol]
   Genes: 765115.3.331_58.peg

268. beta-glucuronidase reaction product export Ketoprofen (2-(3-Benzoylphenyl)Propionic Acid)
   Ketoprofen (2-(3-Benzoylphenyl)Propionic Acid) [cytosol] => Ketoprofen (2-(3-Benzoylphenyl)Propionic Acid) [extracellular space]

269. Lactulose transport via proton symport
   proton [extracellular space] + Lactulose [extracellular space] <=> proton [cytosol] + Lactulose [cytosol]

270. L-leucine reversible transport via proton symport
   proton [extracellular space] + L-leucine [extracellular space] <=> proton [cytosol] + L-leucine [cytosol]
   Genes: HMPREF9613_RS10475

271. Transport of L-Leucine via Sodium Symport
   L-leucine [extracellular space] + Sodium [extracellular space] => L-leucine [cytosol] + Sodium [cytosol]
   Genes: 765115.3.120_27.peg

272. beta-glucuronidase reaction product export Losartan-E3174/ losartan-M6
   Losartan-E3174/ losartan-M6 [cytosol] => Losartan-E3174/ losartan-M6 [extracellular space]

273. transport of D-Glucuronate Losartan-N1-glucuronide
   Losartan-N1-glucuronide [extracellular space] => Losartan-N1-glucuronide [cytosol]
   Genes: 765115.3.331_58.peg

274. transport of D-Glucuronate Losartan-M4 (glucuronide derivative)
   Losartan-M4 (glucuronide derivative) [extracellular space] => Losartan-M4 (glucuronide derivative) [cytosol]
   Genes: 765115.3.331_58.peg

275. transport of D-Glucuronate Losartan-N2-glucuronide / Losartan-M7
   Losartan-N2-glucuronide / Losartan-M7 [extracellular space] => Losartan-N2-glucuronide / Losartan-M7 [cytosol]
   Genes: 765115.3.331_58.peg

276. beta-glucuronidase reaction product export Losartan
   Losartan [cytosol] => Losartan [extracellular space]

277. L-Lactate Reversible Transport via Proton Symport
   proton [extracellular space] + L-lactate [extracellular space] <=> proton [cytosol] + L-lactate [cytosol]
   Genes: HMPREF9613_RS08590

278. maltohexaose transport via ABC system
   ATP [cytosol] + Water [cytosol] + Maltohexaose [extracellular space] => ADP [cytosol] + proton [cytosol] + Maltohexaose [cytosol] + hydrogenphosphate [cytosol]
   Genes: (HMPREF9613_RS01565 or HMPREF9613_RS01200) or (HMPREF9613_RS07550 or HMPREF9613_RS01570 or HMPREF9613_RS01205) or (HMPREF9613_RS01560 or HMPREF9613_RS01195)

279. Maltotriose transport via ABC system, EC 3.6.3
   ATP [cytosol] + Water [cytosol] + maltotriose [extracellular space] => ADP [cytosol] + proton [cytosol] + maltotriose [cytosol] + hydrogenphosphate [cytosol]
   Genes: (HMPREF9613_RS01565 or HMPREF9613_RS01200) and (HMPREF9613_RS07550 or HMPREF9613_RS01570 or HMPREF9613_RS01205) and (HMPREF9613_RS01560 or HMPREF9613_RS01195) and unknown gene

280. maltose transport via ABC system, EC 3.6.3.19
   ATP [cytosol] + Water [cytosol] + Maltose [extracellular space] => ADP [cytosol] + proton [cytosol] + Maltose [cytosol] + hydrogenphosphate [cytosol]
   Genes: (HMPREF9613_RS01195 or HMPREF9613_RS01560) and (HMPREF9613_RS07550 or HMPREF9613_RS01570 or HMPREF9613_RS01205) and (HMPREF9613_RS01565 or HMPREF9613_RS01200)

281. maltose transport via PEP:Pyr PTS
   Maltose [extracellular space] + Phosphoenolpyruvate [cytosol] => Maltose 6-phosphate [cytosol] + Pyruvate [cytosol]
   Genes: unknown gene and HMPREF9613_RS07765 and unknown genes

282. mannose transport via ABC transporter
   ATP [cytosol] + Water [cytosol] + D-Mannose [extracellular space] => ADP [cytosol] + proton [cytosol] + D-Mannose [cytosol] + hydrogenphosphate [cytosol]

283. D-mannose transport via PEP:Pyr PTS
   D-Mannose [extracellular space] + Phosphoenolpyruvate [cytosol] => D-Mannose 6-phosphate [cytosol] + Pyruvate [cytosol]
   Genes: unknown gene and HMPREF9613_RS06620 and HMPREF9613_RS06620 and HMPREF9613_RS06620 and HMPREF9613_RS07765

284. transport of D-Glucuronate Midazolam-glucuronide
   Midazolam-Glucuronide [extracellular space] => Midazolam-Glucuronide [cytosol]
   Genes: 765115.3.331_58.peg

285. transport of D-Glucuronate Midazolam Glucuronide
   Midazolam Glucuronide [extracellular space] => Midazolam Glucuronide [cytosol]
   Genes: 765115.3.331_58.peg

286. beta-glucuronidase reaction product export Midazolam
   Midazolam [cytosol] => Midazolam [extracellular space]

287. L-methionyl-L-alanine transport via ABC system
   ATP [cytosol] + Water [cytosol] + L-methionyl-L-alanine [extracellular space] => ADP [cytosol] + proton [cytosol] + L-methionyl-L-alanine [cytosol] + hydrogenphosphate [cytosol]
   Genes: HMPREF9613_RS09890 or (HMPREF9613_RS02845 or HMPREF9613_RS09895) or HMPREF9613_RS00770

288. D-methionine transport via ABC system
   ATP [cytosol] + Water [cytosol] + D-Methionine [extracellular space] => ADP [cytosol] + proton [cytosol] + D-Methionine [cytosol] + hydrogenphosphate [cytosol]
   Genes: (WP_002515988.1 or HMPREF9613_RS02030) and HMPREF9613_RS02040 and unknown gene

289. L-methionine S-oxide transport via ABC system
   ATP [cytosol] + Water [cytosol] + L-Methionine Sulfoxide [extracellular space] => ADP [cytosol] + proton [cytosol] + L-Methionine Sulfoxide [cytosol] + hydrogenphosphate [cytosol]
   Genes: (HMPREF9613_RS02030 or WP_002515988.1) and unknown gene and HMPREF9613_RS02040

290. L-methionine R-oxide transport via ABC system
   ATP [cytosol] + Water [cytosol] + L-methionine-R-sulfoxide [extracellular space] => ADP [cytosol] + proton [cytosol] + L-methionine-R-sulfoxide [cytosol] + hydrogenphosphate [cytosol]
   Genes: HMPREF9613_RS02040 and unknown gene and (HMPREF9613_RS02030 or WP_002515988.1)

291. L-methionine transport via ABC system
   ATP [cytosol] + Water [cytosol] + L-methionine [extracellular space] => ADP [cytosol] + proton [cytosol] + L-methionine [cytosol] + hydrogenphosphate [cytosol]
   Genes: 765115.3.1963_24.peg or 765115.3.1964_23.peg or 765115.3.1965_25.peg

292. transport of D-Glucuronate Misonidazole Glucuronide
   Misonidazole Glucuronide [extracellular space] => Misonidazole Glucuronide [cytosol]
   Genes: 765115.3.331_58.peg

293. beta-glucuronidase reaction product export Misonidazole
   Misonidazole [cytosol] => Misonidazole [extracellular space]

294. Menaquinone Secretion/ Uptake (Menaquinone 8)
   Menaquinone 8 [cytosol] <=> Menaquinone 8 [extracellular space]

295. mannitol transport via PEP:Pyr PTS
   D-Mannitol [extracellular space] + Phosphoenolpyruvate [cytosol] => D-Mannitol 1-phosphate [cytosol] + Pyruvate [cytosol]
   Genes: unknown genes and HMPREF9613_RS07765 and unknown genes

296. manganese transport in via proton symport
   proton [extracellular space] + Mn2+ [extracellular space] => proton [cytosol] + Mn2+ [cytosol]
   Genes: HMPREF9613_RS10465

297. transport of D-Glucuronate Morphine 3-Glucuronide
   Morphine 3-Glucuronide [extracellular space] => Morphine 3-Glucuronide [cytosol]
   Genes: 765115.3.331_58.peg

298. transport of D-Glucuronate Morphine 6-Glucuronide
   Morphine 6-Glucuronide [extracellular space] => Morphine 6-Glucuronide [cytosol]
   Genes: 765115.3.331_58.peg

299. beta-glucuronidase reaction product export Morphine
   Morphine [cytosol] => Morphine [extracellular space]

300. transport of D-Glucuronate Metronidazole Beta-D-Glucuronide
   Metronidazole Beta-D-Glucuronide [extracellular space] => Metronidazole Beta-D-Glucuronide [cytosol]
   Genes: 765115.3.331_58.peg

301. beta-glucuronidase reaction product export Metronidazole
   Metronidazole [cytosol] => Metronidazole [extracellular space]